A KEGG organism pathway
Organism: Enterobacter sp. N18-03635 (Prokaryotes > Bacteria > Enterobacteria > Enterobacter)
Projected from a reference pathway through KEGG orthologs, so not all of it need apply to this organism.

[Interactions and regulation (reference wiring, genes placed by orthology)]
cheA activates ELK40_14100 [cheY], ELK40_14105 [cheB] and ELK40_15805 [cheV] by phosphorylation.
ELK40_14105 [cheB] activates and inhibits ELK40_09080 [mcp] group (ELK40_09080 [mcp], ELK40_10180 [mcp], ELK40_13290 [mcp], ELK40_19240 [mcp], ELK40_02860 [mcp], ELK40_11345 [tsr], ELK40_02925 [tsr], ELK40_03030 [tsr], ELK40_03640 [tsr], ELK40_14120 [tar], ELK40_19625 [tar], ELK40_11055 [trg], ELK40_11705 [trg], ELK40_14115 [tap]) and ELK40_12070 [aer]/ELK40_19630 [aer] by demethylation.
ELK40_12070 [aer]/ELK40_19630 [aer] activates the complex of cheW + cheA.
ELK40_09080 [mcp] group activates the complex of cheW + cheA.
ELK40_14100 [cheY] acts indirectly on the complex of fliN + fliM + fliG.
The complex of fliN + fliM + fliG acts indirectly on the complex of motA + motB.
cheR activates and inhibits ELK40_09080 [mcp] group and ELK40_12070 [aer]/ELK40_19630 [aer] by methylation.
cheZ inhibits ELK40_14100 [cheY] by dephosphorylation.
fliN inhibits ELK40_14100 [cheY] by dephosphorylation.
Maltose activates malE.
malE activates ELK40_14120 [tar]/ELK40_19625 [tar].
ELK40_14120 [tar]/ELK40_19625 [tar] activates the complex of cheW + cheA.
D-Ribose activates rbsB/ELK40_02445 [rbsB].
rbsB/ELK40_02445 [rbsB] activates ELK40_11055 [trg]/ELK40_11705 [trg].
ELK40_11055 [trg]/ELK40_11705 [trg] activates the complex of cheW + cheA.
D-Galactose activates mglB.
mglB activates ELK40_11055 [trg]/ELK40_11705 [trg].
Dipeptide activates ELK40_11190 [dppA]/ELK40_12120 [dppA]/ELK40_01710 [dppA].
ELK40_11190 [dppA]/ELK40_12120 [dppA]/ELK40_01710 [dppA] activates ELK40_14115 [tap].
ELK40_14115 [tap] activates the complex of cheW + cheA.
Serine activates ELK40_11345 [tsr] group (ELK40_11345 [tsr], ELK40_02925 [tsr], ELK40_03030 [tsr], ELK40_03640 [tsr]).
ELK40_11345 [tsr] group activates the complex of cheW + cheA.
L-Aspartate activates ELK40_14120 [tar]/ELK40_19625 [tar].

[Genes]
ELK40_09080: methyl-accepting chemotaxis protein [K03406]
ELK40_10180: HAMP domain-containing protein [K03406]
ELK40_13290: methyl-accepting chemotaxis protein [K03406]
ELK40_19240: HAMP domain-containing protein [K03406]
ELK40_02860: methyl-accepting chemotaxis protein [K03406]
ELK40_11345: HAMP domain-containing protein [K05874]
ELK40_02925: HAMP domain-containing protein [K05874]
ELK40_03030: HAMP domain-containing protein [K05874]
ELK40_03640: methyl-accepting chemotaxis protein [K05874]
ELK40_14120: methyl-accepting chemotaxis protein II [K05875]
ELK40_19625: HAMP domain-containing protein [K05875]
ELK40_11055: HAMP domain-containing protein [K05876]
ELK40_11705: HAMP domain-containing protein [K05876]
ELK40_14115: methyl-accepting chemotaxis protein IV [K05877]
ELK40_12070: PAS domain S-box protein [K03776]
ELK40_19630: PAS domain-containing methyl-accepting chemotaxis protein [K03776]
malE (ELK40_02040): maltose/maltodextrin ABC transporter substrate-binding protein MalE [K10108]
rbsB (ELK40_22450): ribose ABC transporter substrate-binding protein RbsB [K10439]
ELK40_02445: transcriptional regulator [K10439]
mglB (ELK40_15330): galactose/glucose ABC transporter substrate-binding protein MglB [K10540]
ELK40_11190: ABC transporter substrate-binding protein [K12368]
ELK40_12120: ABC transporter substrate-binding protein [K12368]
ELK40_01710: ABC transporter substrate-binding protein [K12368]
cheA (ELK40_14160): chemotaxis protein CheA [K03407; EC 2.7.13.3]
cheW (ELK40_14155): chemotaxis protein CheW [K03408]
ELK40_14100: two-component system response regulator [K03413]
cheZ (ELK40_14095): protein phosphatase CheZ [K03414]
ELK40_14105: chemotaxis response regulator protein-glutamate methylesterase [K03412; EC 3.1.1.61, 3.5.1.44]
ELK40_15805: chemotaxis signal transduction protein CheV [K03415]
cheR (ELK40_14110): protein-glutamate O-methyltransferase CheR [K00575; EC 2.1.1.80]
fliG (ELK40_14410): flagellar motor switch protein FliG [K02410]
fliM (ELK40_14440): flagellar motor switch protein FliM [K02416]
fliN (ELK40_14445): flagellar motor switch protein FliN [K02417]
motA (ELK40_14170): flagellar motor stator protein MotA [K02556]
motB (ELK40_14165): motility protein MotB [K02557]

This pathway is Bacterial chemotaxis - Enterobacter sp. N18-03635.
KEGG pathway enb02030
Class: Cellular Processes > Cell motility
